One subsystem of bin_196 (David-Lee86/min-com-choc), a genome-scale metabolic model of an organism or community that the file does not name: 4 reactions and 3 genes.

reaction | equation | compartment | EC | gene rule | PMID
S-adenosyl-L-methionine:uroporphyrinogen-III C-methyltransferase | S-adenosyl-L-methionine + uroporphyrinogen-III => H+ + S-adenosyl-L-homocysteine + precorrin-1 | cytosol | - | - | -
S-adenosyl-L-methionine:precorrin-1 C-methyltransferase | S-adenosyl-L-methionine + precorrin-1 => S-adenosyl-L-homocysteine + precorrin-2 | cytosol | - | - | -
S-Adenosyl-L-methionine:uroporphyrin-III C-methyltransferase | precorrin-2 + NAD+ => 2 H+ + sirohydrochlorin + NADH | cytosol | - | (bin_196_contig5_1423_1695_-) or (bin_196_contig5_2598_2849_-) or (bin_196_contig5_2354_2629_-) | -
S-Adenosyl-L-methionine:uroporphyrin-III C-methyltransferase | sirohydrochlorin + Fe2+ => 2 H+ + siroheme | cytosol | - | (bin_196_contig5_1423_1695_-) or (bin_196_contig5_2598_2849_-) or (bin_196_contig5_2354_2629_-) | -

Genes: bin_196_contig5_1423_1695_-, bin_196_contig5_2598_2849_-, bin_196_contig5_2354_2629_-

Subsystem: siroheme biosynthesis